Lysine biosynthesis in Chthonomonas sp. UBA2387
Subsystem of 1946334.0 (lanl/friendlyNets), a genome-scale metabolic model of Chthonomonas sp. UBA2387. It holds 12 reactions and 11 genes.
The model file names no subsystems; reactions are grouped by the subsystem or pathway that their identifiers have in BiGG, VMH, KEGG or MetaCyc, so a group may be only a fragment of its pathway.

1. N-Succinyl-L-2,6-diaminoheptanedioate:2-oxoglutarate amino-transferase (rxn03087_c0), EC 2.6.1.17
   N-Succinyl-L-2,6-diaminopimelate + 2-Oxoglutarate ⇌ N-Succinyl-L-2-amino-6-oxopimelate + L-Glutamate  (cytosol)
   Genes: MBL8049565.1

2. N-Succinyl-LL-2,6-diaminoheptanedioate amidohydrolase (rxn01973_c0), EC 3.5.1.18
   H2O + N-Succinyl-L-2,6-diaminopimelate ⇌ Succinate + LL-2,6-Diaminopimelate  (cytosol)
   Genes: MBL8049569.1 or MBL8049354.1

3. LL-2,6-Diaminoheptanedioate 2-epimerase (rxn01974_c0), EC 5.1.1.7
   LL-2,6-Diaminopimelate ⇌ meso-2,6-Diaminopimelate  (cytosol)
   Genes: MBL8047640.1 or MBL8047281.1

4. UDP-N-acetylmuramoyl-L-alanyl-D-glutamate:(L)-meso-2,6-diaminoheptanedioate gamma-ligase (ADP-forming) (rxn02011_c0), EC 6.3.2.13
   UDP-N-acetylmuramoyl-L-alanyl-D-glutamate + ATP + meso-2,6-Diaminopimelate → ADP + Phosphate + H+ + UDP-N-acetylmuramoyl-L-alanyl-D-gamma-glutamyl-meso-2-6-diaminopimelate  (cytosol)
   Genes: MBL8049510.1

5. UDP-N-acetylmuramoyl-L-alanyl-D-glutamyl-meso-2,6-diaminoheptanedioate:D-alanyl-D-alanine ligase(ADP-forming) (rxn03164_c0), EC 6.3.2.10, 6.3.2.15
   ATP + Ala-Ala + UDP-N-acetylmuramoyl-L-alanyl-D-gamma-glutamyl-meso-2-6-diaminopimelate → ADP + Phosphate + H+ + UDP-N-acetylmuramoyl-L-alanyl-D-glutamyl-6-carboxy-L-lysyl-D-alanyl- D-alanine  (cytosol)
   Genes: MBL8049509.1

6. meso-2,6-diaminoheptanedioate carboxy-lyase (L-lysine-forming) (rxn00313_c0), EC 4.1.1.20
   H+ + meso-2,6-Diaminopimelate → L-Lysine + CO2  (cytosol)
   Genes: MBL8047802.1

7. L-aspartate-4-semialdehyde hydro-lyase [adding pyruvate and cyclizing; (2S,4S)-4-hydroxy-2,3,4,5-tetrahydrodipicolinate-forming] (rxn40037_c0), EC 4.3.3.7
   Pyruvate + L-Aspartate4-semialdehyde ⇌ (2S,4S)-4-Hydroxy-2,3,4,5-tetrahydrodipicolinate + H2O + H+  (cytosol)
   Genes: MBL8047838.1

8. 2,3,4,5-tetrahydrodipicolinate:NADP+ 4-oxidoreductase (rxn39452_c0)
   H2O + NADP + tetrahydrodipicolinate ⇌ NADPH + H+ + (2S,4S)-4-Hydroxy-2,3,4,5-tetrahydrodipicolinate  (cytosol)
   Genes: MBL8047136.1

9. 2,3,4,5-tetrahydrodipicolinate:NAD+ 4-oxidoreductase (rxn39451_c0), EC 1.17.1.8
   H2O + NAD + tetrahydrodipicolinate ⇌ NADH + H+ + (2S,4S)-4-Hydroxy-2,3,4,5-tetrahydrodipicolinate  (cytosol)
   Genes: MBL8047136.1

10. rxn03012 (rxn03012_c0), EC 3.5.99.-
   L-2-Amino-6-oxopimelate → H2O + H+ + tetrahydrodipicolinate  (cytosol)

11. Succinyl-CoA:2,3,4,5-tetrahydropyridine-2,6-dicarboxylate N-succinyltransferase (rxn03031_c0), EC 2.3.1.117
   tetrahydrodipicolinate + H2O + Succinyl-CoA → CoA + N-Succinyl-L-2-amino-6-oxopimelate  (cytosol)
   Genes: MBL8049568.1

12. 2,3,4,5-Tetrahydrodipicolinate:NADP+ oxidoreductase (rxn02929_c0), EC 1.3.1.26
   NADP + tetrahydrodipicolinate ⇌ NADPH + H+ + Dihydrodipicolinate  (cytosol)
   Genes: MBL8047136.1